Glycerolipid metabolism in Lacticaseibacillus rhamnosus
Subsystem of Lactobacillus rhamnosus strain Lrh16 (Tjmoutinho/Lactobacillus), a genome-scale metabolic model of Lacticaseibacillus rhamnosus. It holds 3 reactions and 5 genes.
The model file names no subsystems; reactions are grouped by the subsystem or pathway that their identifiers have in BiGG, VMH, KEGG or MetaCyc, so a group may be only a fragment of its pathway.

1. glycerol:NAD+ 2-oxidoreductase (rxn00762_c), EC 1.1.1.6
   NAD + Glycerol <-> NADH + H+ + Glycerone  (cytosol)
   Genes: 47715_._166_._peg_._2024 or 47715_._166_._peg_._2024

2. ATP:glycerol 3-phosphotransferase (rxn00615_c), EC 2.7.1.30
   ATP + Glycerol <-> ADP + H+ + Glycerol-3-phosphate  (cytosol)
   Genes: 47715_._166_._peg_._2066 or 47715_._166_._peg_._490

3. Glycerol:NAD+ oxidoreductase (rxn00763_c), EC 1.1.1.-, 1.1.1.1, 1.1.1.21
   NAD + Glycerol <-> NADH + H+ + D-Glyceraldehyde  (cytosol)
   Genes: 47715_._166_._peg_._2285 or 47715_._166_._peg_._459